# Glyoxylate and dicarboxylate metabolism - Enterococcus faecium DO
KEGG pathway efu00630
Organism: Enterococcus faecium DO (Prokaryotes > Bacteria > Bacilli > Enterococcus)
Genes are placed on KEGG's reference pathway by orthology. The organism may not use every step.
Class: Metabolism > Carbohydrate metabolism

[Reactions]
(R)-3-Hydroxybutanoyl-CoA => Crotonoyl-CoA. (R)-3-Hydroxybutanoyl-CoA <=> Crotonoyl-CoA + H2O (R03027, EC 4.2.1.55). Catalysed by 3-hydroxybutyryl-CoA dehydratase: HMPREF0351_11564.
Glycine => L-Serine. 5,10-Methylenetetrahydrofolate + Glycine + H2O <=> Tetrahydrofolate + L-Serine (R00945, EC 2.1.2.1). Catalysed by glycine hydroxymethyltransferase: glyA (HMPREF0351_12288).
Glycine => Ammonia. Glycine + Tetrahydrofolate + NAD+ <=> 5,10-Methylenetetrahydrofolate + Ammonia + CO2 + NADH + H+ (R01221, EC 1.4.1.27). Catalysed by dihydrolipoyl dehydrogenase: lpdA (HMPREF0351_11228); glycine cleavage system H protein: gcvH (HMPREF0351_10570).
L-Glutamate => L-Glutamine. ATP + L-Glutamate + Ammonia <=> ADP + Orthophosphate + L-Glutamine (R00253, EC 6.3.1.2). Catalysed by glutamine synthetase: glnA (HMPREF0351_10718).
D-Glycerate => 2-Phospho-D-glycerate. D-Glycerate + ATP <=> 2-Phospho-D-glycerate + ADP (R08572, EC 2.7.1.165). Catalysed by glycerate 2-kinase: glxK (HMPREF0351_12655), HMPREF0351_10653.
4-Hydroxy-2-oxoglutarate <=> Pyruvate + Glyoxylate (R00470, EC 4.1.3.42). Catalysed by 2-dehydro-3-deoxyphosphogluconate aldolase / (4S)-4-hydroxy-2-oxoglutarate aldolase: kdgA (HMPREF0351_10218).
Ethylene glycol <=> Glycolaldehyde. Ethylene glycol + NAD+ <=> Glycolaldehyde + NADH + H+ (R01781, EC 1.1.1.77). Catalysed by lactaldehyde reductase: fucO (HMPREF0351_10216).
